Pathway: Sulfur relay system - Cupriavidus sp. KK10
KEGG pathway cuk04122
Organism: Cupriavidus sp. KK10 (Prokaryotes > Bacteria > Betaproteobacteria > Cupriavidus)
Genes are placed on KEGG's reference pathway by orthology. The organism may not use every step.
Class: Genetic Information Processing > Folding, sorting and degradation

Ubiquitin and ubiquitin-like proteins (Ubls) are signalling messengers that control many cellular functions, such as cell proliferation, apoptosis, and DNA repair. It is suggested that Ub-protein modification evolved from prokaryotic sulfurtransfer systems. Molybdenum cofactor (Moco) and thiamin are sulfur-containing cofactors whose biosynthesis includes a key sulfur transfer step that uses unique sulfur carrier proteins, MoaD and ThiS. Ubiquitin, MoaD, and ThiS are all structurally related proteins whose C-termini are activated through adenylation by homologous E1-like enzymes. s2T biosynthesis may share similar chemistry with Moco and thiamin synthesis. In Saccharomyces cerevisiae, Urm1 and Uba4 function as part of a ubl protein conjugation system, though they have sequence homology to bacterial sulfur-transfer enzymes and the ability to function in sulfur transfer.

Interactions and regulation (reference wiring, genes placed by orthology)
Key: -> activation, -| inhibition, => induced expression, =| repressed expression, --- binding, -+- dissociation, ..> indirect effect, -/- lost interaction, ... state change.
KB879_19955 [iscS]/KB879_05765 [iscS] -> KB879_25620 [TST]
KB879_19955 [iscS]/KB879_05765 [iscS] -> KB879_25700 [tusA]
moaD/KB879_16485 [moaD] --- moeB/KB879_21655 [moeB]
moaD/KB879_16485 [moaD] -> KB879_23215 [MOCS2B]
KB879_19955 [iscS]/KB879_05765 [iscS] -> moeB/KB879_21655 [moeB]

Genes
KB879_19955: IscS subfamily cysteine desulfurase [K04487; EC 2.8.1.7]
KB879_05765: IscS subfamily cysteine desulfurase [K04487; EC 2.8.1.7]
KB879_25620: sulfurtransferase [K01011; EC 2.8.1.1, 2.8.1.2]
KB879_25700: sulfurtransferase TusA family protein [K04085; EC 2.8.1.-]
mnmA (KB879_28050): tRNA 2-thiouridine(34) synthase MnmA [K00566; EC 2.8.1.13]
KB879_23215: molybdenum cofactor biosynthesis protein MoaE [K03635; EC 2.8.1.12]
moaA (KB879_24815): GTP 3',8-cyclase MoaA [K03639; EC 4.1.99.22]
moaA (KB879_12435): GTP 3',8-cyclase MoaA [K03639; EC 4.1.99.22]
moaD (KB879_23220): molybdopterin converting factor subunit 1 [K03636]
KB879_16485: MoaD/ThiS family protein [K03636]
KB879_21655: ThiF family adenylyltransferase [K21029; EC 2.7.7.80]
moeB (KB879_02025): molybdopterin-synthase adenylyltransferase MoeB [K21029; EC 2.7.7.80]
moaC (KB879_03150): cyclic pyranopterin monophosphate synthase MoaC [K03637; EC 4.6.1.17]
mog (KB879_25455): molybdopterin adenylyltransferase [K03831; EC 2.7.7.75]
thiS (KB879_01055): sulfur carrier protein ThiS [K03154]
